One subsystem of AGORA2 Escherichia coli CFT073, a genome-scale metabolic model of Escherichia coli CFT073, version 2.01: 23 reactions and 19 genes.

1. Carbamoyl-Phosphate Synthase (Glutamine-Hydrolysing), EC 6.3.5.5
   2 ATP + L-glutamine + H2O + Bicarbonate → 2 ADP + Carbamoyl phosphate + L-glutamate + 2 H+ + phosphate  (cytosol)
   Genes: 199310.4.36_4.peg or 199310.4.37_1.peg

2. aspartate carbamoyltransferase, EC 2.1.3.2
   L-aspartate + Carbamoyl phosphate → N-Carbamoyl-L-aspartate + H+ + phosphate  (cytosol)
   Genes: 199310.4.5008_5.peg

3. Dihydroorotase, EC 3.5.2.3
   (S)-dihydroorotate + H2O ⇌ N-Carbamoyl-L-aspartate + H+  (cytosol)
   Genes: 199310.4.1262_6.peg

4. CTP Synthase (Glutamine), EC 6.3.4.2
   ATP + L-glutamine + H2O + UTP → ADP + CTP + L-glutamate + 2 H+ + phosphate  (cytosol)
   Genes: 199310.4.3150_19.peg

5. dihydoorotic acid dehydrogenase (quinone8), EC 1.3.5.2
   (S)-dihydroorotate + Ubiquinone-8 → Orotate + Ubiquinol-8  (cytosol)
   Genes: 199310.4.1027_7.peg

6. Orotidine-5-phosphate pyrophosphate phosphoribosyltransferase, EC 2.4.2.10
   Orotate + 5-Phospho-alpha-D-ribose 1-diphosphate → Orotidine 5-phosphate + Diphosphate  (cytosol)
   Genes: 199310.4.4191_13.peg

7. Orotidine-5-Phosphate Decarboxylase, EC 4.1.1.23
   H+ + Orotidine 5-phosphate → CO2 + UMP  (cytosol)
   Genes: 199310.4.1628_14.peg

8. dihydroorotic acid (menaquinone-8), EC 1.3.5.2
   (S)-dihydroorotate + Menaquinone 8 → Menaquinol 8 + Orotate  (cytosol)
   Genes: 199310.4.1027_7.peg

9. Uridine Kinase (ATP:Uridine), EC 2.7.1.213, 2.7.1.48
   ATP + Uridine → ADP + H+ + UMP  (cytosol)
   Genes: C_RS12300 or WP_001295424.1

10. cytidine kinase (dCTP:Cytidine), EC 2.7.1.48
   Cytidine + dCTP → CMP + dCDP + H+  (cytosol)
   Genes: C_RS12300

11. cytidine kinase (dUTP:Cytidine), EC 2.7.1.48
   Cytidine + dUTP → CMP + dUDP + H+  (cytosol)
   Genes: C_RS12300

12. cytidine kinase (dATP:Cytidine), EC 2.7.1.48
   Cytidine + dATP → CMP + dADP + H+  (cytosol)
   Genes: C_RS12300

13. cytidine kinase (dGTP:Cytidine), EC 2.7.1.48
   Cytidine + dGTP → CMP + dGDP + H+  (cytosol)
   Genes: C_RS12300

14. cytidine kinase (dTTP:Cytidine), EC 2.7.1.48
   Cytidine + dTTP → CMP + dTDP + H+  (cytosol)
   Genes: C_RS12300

15. uridine kinase (GTP:Uridine), EC 2.7.1.48
   GTP + Uridine → GDP + H+ + UMP  (cytosol)
   Genes: C_RS12300 or WP_001295424.1

16. uridine kinase (ITP:Uridine), EC 2.7.1.48
   ITP(3-) + Uridine → H+ + IDP(3-) + UMP  (cytosol)
   Genes: C_RS12300 or WP_001295424.1

17. uridine kinase (UTP:Uridine), EC 2.7.1.48
   Uridine + UTP → H+ + UDP + UMP  (cytosol)
   Genes: C_RS12300

18. uridine kinase (dCTP:Uridine), EC 2.7.1.48
   dCTP + Uridine → dCDP + H+ + UMP  (cytosol)
   Genes: C_RS12300

19. uridine kinase (dUTP:Uridine), EC 2.7.1.48
   dUTP + Uridine → dUDP + H+ + UMP  (cytosol)
   Genes: C_RS12300

20. uridine kinase (dATP:Uridine), EC 2.7.1.48
   dATP + Uridine → dADP + H+ + UMP  (cytosol)
   Genes: C_RS12300

21. uridine kinase (dGTP:Uridine), EC 2.7.1.48
   dGTP + Uridine → dGDP + H+ + UMP  (cytosol)
   Genes: C_RS12300

22. uridine kinase (dTTP:Uridine), EC 2.7.1.48
   dTTP + Uridine → dTDP + H+ + UMP  (cytosol)
   Genes: C_RS12300

23. yUMP synthetase, EC 4.2.1.70
   alpha-D-Ribose 5-phosphate + uracil ⇌ H2O + Pseudouridine 5-phosphate  (cytosol)
   Genes: (C_RS18605 and C_RS13575) or ((C_RS14815 or WP_000079112.1) and (WP_000846350.1 or C_RS06360) and C_RS12900 and C_RS00320 and C_RS08110 and unknown gene)

Genes: 199310.4.5008_5.peg, 199310.4.36_4.peg, 199310.4.37_1.peg, 199310.4.3150_19.peg, 199310.4.1027_7.peg, 199310.4.1262_6.peg, 199310.4.1628_14.peg, 199310.4.4191_13.peg, C_RS12300, WP_001295424.1, C_RS18605, C_RS13575, C_RS14815, WP_000079112.1, WP_000846350.1, C_RS06360, C_RS12900, C_RS00320, C_RS08110

Subsystem: Pyrimidine synthesis